Citrate cycle (TCA cycle) - Secondary endosymbiont of Heteropsylla cubana
KEGG pathway sehc00020
Organism: Secondary endosymbiont of Heteropsylla cubana (Prokaryotes > Bacteria > Enterobacteria > unclassified aphid symbionts)
Genes are placed on KEGG's reference pathway by orthology. The organism may not use every step.
Class: Metabolism > Carbohydrate metabolism

[Pyruvate oxidation, pyruvate => acetyl-CoA (module M00307, complete in this genome)]
1) Pyruvate + Thiamin diphosphate => 2-(alpha-Hydroxyethyl)thiamine diphosphate. Pyruvate + Thiamin diphosphate <=> 2-(alpha-Hydroxyethyl)thiamine diphosphate + CO2 (R00014, EC 1.2.4.1). Catalysed by pyruvate dehydrogenase E1 component: A35E_00248.
2) 2-(alpha-Hydroxyethyl)thiamine diphosphate + Enzyme N6-(lipoyl)lysine <=> [Dihydrolipoyllysine-residue acetyltransferase] S-acetyldihydrolipoyllysine + Thiamin diphosphate (R03270, EC 1.2.4.1). Catalysed by pyruvate dehydrogenase E1 component: A35E_00248.
3) [Dihydrolipoyllysine-residue acetyltransferase] S-acetyldihydrolipoyllysine <=> Acetyl-CoA + Enzyme N6-(dihydrolipoyl)lysine. Acetyl-CoA + Enzyme N6-(dihydrolipoyl)lysine <=> CoA + [Dihydrolipoyllysine-residue acetyltransferase] S-acetyldihydrolipoyllysine (R02569, EC 2.3.1.12). Catalysed by pyruvate dehydrogenase E2 component (dihydrolipoyllysine-residue acetyltransferase): A35E_00247.
- Alternative to steps 1-3: Pyruvate => Acetyl-CoA. Pyruvate + CoA + NAD+ <=> Acetyl-CoA + CO2 + NADH + H+ (R00209, EC 1.2.1.104). Catalysed by pyruvate dehydrogenase E1 component: A35E_00248; dihydrolipoyl dehydrogenase: A35E_00246; pyruvate dehydrogenase E2 component (dihydrolipoyllysine-residue acetyltransferase): A35E_00247.
4) Enzyme N6-(dihydrolipoyl)lysine <=> Enzyme N6-(lipoyl)lysine. Enzyme N6-(dihydrolipoyl)lysine + NAD+ <=> Enzyme N6-(lipoyl)lysine + NADH + H+ (R07618, EC 1.8.1.4). Catalysed by dihydrolipoyl dehydrogenase: A35E_00246.

[Modules complete in this genome]
- Pyruvate oxidation, pyruvate => acetyl-CoA (M00307)
